A KEGG organism pathway
Organism: Streptococcus pneumoniae D39 (virulent serotype 2) (Prokaryotes > Bacteria > Bacilli > Streptococcus)
Genes are placed on KEGG's reference pathway by orthology. The organism may not use every step.

Reactions
* Catechol => 2-Hydroxymuconate semialdehyde. Catechol + Oxygen <=> 2-Hydroxymuconate semialdehyde (R00816, EC 1.13.11.2). Catalysed by catechol 2,3-dioxygenase: SPD_0072.
* 2-Hydroxymuconate <=> gamma-Oxalocrotonate (R03966, EC 5.3.2.6). Catalysed by 4-oxalocrotonate tautomerase: xylH (SPD_0903).
* 3-Sulfocatechol => 2-Hydroxymuconate. 3-Sulfocatechol + Oxygen + H2O <=> 2-Hydroxymuconate + Sulfite (R07795, EC 1.13.11.2). Catalysed by catechol 2,3-dioxygenase: SPD_0072.

Compounds on the reference map, across all species
Pyruvate; Acetyl-CoA; Oxaloacetate; Acetaldehyde; Catechol; Succinyl-CoA; Phenol; 4-Hydroxybenzoate; Benzoate; 2,3-Dihydroxybenzoate; 3,4-Dihydroxybenzoate; Acetoacetyl-CoA; Benzoyl-CoA; Glutaryl-CoA; Hydroquinone; 3-Hydroxybenzoate; 2-Hydroxy-2,4-pentadienoate; 2,5-Dihydroxybenzoate; 2-Hydroxymuconate semialdehyde; 3-Oxoadipate; Crotonoyl-CoA; Pimeloyl-CoA; (S)-3-Hydroxybutanoyl-CoA; 3-Carboxy-cis,cis-muconate; 2-Carboxy-2,5-dihydro-5-oxofuran-2-acetate; Benzene; Resorcinol; 2-Maleylacetate; 3-Oxoadipyl-CoA; Glutaconyl-1-CoA; cis,cis-Muconate; 2-Hydroxymuconate; 4-Methoxybenzoate; Benzene-1,2,4-triol; 4-Hydroxybenzoyl-CoA; gamma-Oxalocrotonate; 2-Oxo-2,3-dihydrofuran-5-acetate; 4-Hydroxy-2-oxopentanoate; 2-Pyrone-4,6-dicarboxylate; 3-Hydroxy-cis,cis-muconate; 4-Oxocyclohexanecarboxylate; cis-1,2-Dihydrobenzene-1,2-diol; 4-Carboxy-4-hydroxy-2-oxoadipate; (1E,3E)-4-Hydroxybuta-1,3-diene-1,2,4-tricarboxylate; trans-4-Hydroxycyclohexanecarboxylate; (1E)-4-Oxobut-1-ene-1,2,4-tricarboxylate; 3-Carboxy-2-hydroxymuconate semialdehyde; 4-Carboxy-2-hydroxymuconate semialdehyde; 3-Carboxy-2,5-dihydro-5-oxofuran-2-acetate; 2-Hydroxy-2-hydropyrone-4,6-dicarboxylate; Parapyruvate; 4-Methylene-2-oxoglutarate; (1R,6S)-1,6-Dihydroxycyclohexa-2,4-diene-1-carboxylate; Cyclohexa-1,5-diene-1-carbonyl-CoA; 2-Aminobenzenesulfonate; 3-Sulfocatechol; 3-Hydroxypimeloyl-CoA; 3-Oxopimeloyl-CoA; 6-Carboxyhex-2-enoyl-CoA; 6-Hydroxycyclohex-1-ene-1-carbonyl-CoA; Cyclohexa-2,5-diene-1-carbonyl-CoA; Cyclohexa-1,4-diene-1-carbonyl-CoA; Cyclohex-1-ene-1-carbonyl-CoA; 2-Hydroxycyclohexane-1-carbonyl-CoA; 2-Oxocyclohexane-1-carbonyl-CoA; 6-Oxocyclohex-1-ene-1-carbonyl-CoA; Cyclohexane-1-carboxylate; Cyclohexane-1-carbonyl-CoA; 5-Carboxy-2-pentenoyl-CoA; (S)-5-Oxo-2,5-dihydrofuran-2-acetate; 3,4-Didehydroadipyl-CoA; 3,4-Didehydroadipyl-CoA semialdehyde; 2,3-Epoxy-2,3-dihydrobenzoyl-CoA; 2,6-Dihydroxybenzoate; cis-4-Hydroxycyclohexane-1-carboxylate; 4-Oxocyclohex-2-ene-1-carboxylate; 4-Oxocyclohex-2,5-dienecarboxylate

Name of this pathway: Benzoate degradation - Streptococcus pneumoniae D39 (virulent serotype 2)
KEGG pathway spd00362
Class: Metabolism > Xenobiotics biodegradation and metabolism

Related pathways
* Glycolysis / Gluconeogenesis; Citrate cycle (TCA cycle); Folate biosynthesis
